Path2Models BMID000000140747: Valine, leucine and isoleucine biosynthesis
Organism: Geobacter lovleyi (strain ATCC BAA-1151 / DSM 17278 / SZ)
24 reactions and 20 genes.
The model assigns no subsystems; reactions are grouped by the KEGG pathway of their KEGG reaction, so a group may be only a fragment of its pathway. Arrows are two-way because the pipeline did not curate directions.

reaction | equation | compartment | EC | gene rule | PMID
MNXR15483_i: R03898 | H2O + citraconate(2-) ⇌ D-erythro-3-methylmalate(2-) | intracellular | 4.2.1.35 | Glov_3165 or Glov_3166 | -
MNXR14719_i: (2R,3S)-3-methylmalate:NAD+ oxidoreductase | NADH(2-) + CO(2) + 2-oxobutanoate ⇌ D-erythro-3-methylmalate(2-) + NAD(+) | intracellular | 1.1.1.85, 1.1.1.n5 | Glov_0348 | -
MNXR3132_i: 3-Isopropylmalate:NAD+ oxidoreductase | H(+) + NADH(2-) + (2S)-2-isopropyl-3-oxosuccinate(2-) ⇌ NAD(+) + (2R,3S)-3-isopropylmalate(2-) | intracellular | 1.1.1.85 | Glov_0348 or MetaCyc_GH32_348_MONOMER | -
MNXR3133_i: 3-Isopropylmalate hydro-lyase | (2R,3S)-3-isopropylmalate(2-) ⇌ 2-isopropylmaleate(2-) + H2O | intracellular | 4.2.1.33 | Glov_3165 or Glov_3166 or MetaCyc_GH32_3215_MONOMER | -
MNXR3134_i: 2-Isopropylmalate hydro-lyase | (2S)-2-isopropylmalate(2-) ⇌ 2-isopropylmaleate(2-) + H2O | intracellular | 4.2.1.33 | Glov_3165 or Glov_3166 or MetaCyc_GH32_3215_MONOMER | -
MNXR5732_i: L-leucine:NAD+ oxidoreductase (deaminating) | H(+) + NADH(2-) + NH4(+) + 4-methyl-2-oxopentanoate ⇌ L-leucine zwitterion + H2O + NAD(+) | intracellular | 1.4.1.9 | Glov_2638 | -
MNXR31792_i: L-Leucine:2-oxoglutarate aminotransferase | 4-methyl-2-oxopentanoate + L-glutamate ⇌ L-leucine zwitterion + 2-oxoglutarate | intracellular | 2.6.1.42, 2.6.1.6, 2.6.1.67 | Glov_2638 or MetaCyc_GH32_2677_MONOMER | -
MNXR32586_i: L-Valine:2-oxoglutarate aminotransferase | 3-methyl-2-oxobutanoate + L-glutamate ⇌ L-valine zwitterion + 2-oxoglutarate | intracellular | 2.6.1.42, 2.6.1.6 | Glov_2638 or MetaCyc_GH32_2677_MONOMER | -
MNXR31743_i: L-Isoleucine:2-oxoglutarate aminotransferase | 2-oxoglutarate + L-isoleucine zwitterion ⇌ (S)-3-methyl-2-oxovalerate + L-glutamate | intracellular | 2.6.1.42, 2.6.1.67 | Glov_2638 or MetaCyc_GH32_2677_MONOMER | -
MNXR1536_i: (R)-2,3-Dihydroxy-3-methylpentanoate hydro-lyase | H2O + (S)-3-methyl-2-oxovalerate ⇌ (2R,3R)-2,3-dihydroxy-3-methylpentanoate | intracellular | 4.2.1.9 | Glov_2505 or MetaCyc_GH32_2544_MONOMER | -
MNXR15892_i: (R)-2,3-Dihydroxy-3-methylpentanoate:NADP+ oxidoreductase (isomerizing) | H(+) + (R)-3-hydroxy-3-methyl-2-oxopentanoate + NADPH ⇌ (2R,3R)-2,3-dihydroxy-3-methylpentanoate + NADP(+) | intracellular | 1.1.1.86 | Glov_2501 | -
MNXR15675_i: (R)-2,3-Dihydroxy-3-methylbutanoate:NADP+ oxidoreductase (isomerizing) | H(+) + 3-hydroxy-3-methyl-2-oxobutanoate + NADPH ⇌ NADP(+) + 2,3-dihydroxy-3-methylbutanoate | intracellular | 1.1.1.86 | Glov_2501 | -
MNXR1535_i: 2,3-Dihydroxy-3-methylbutanoate hydro-lyase | 2,3-dihydroxy-3-methylbutanoate ⇌ H2O + 3-methyl-2-oxobutanoate | intracellular | 4.2.1.9 | Glov_2505 or MetaCyc_GH32_2544_MONOMER | -
MNXR3135_i: acetyl-CoA:3-methyl-2-oxobutanoate C-acetyltransferase (thioester-hydrolysing, carboxymethyl-forming) | H2O + acetyl-CoA(4-) + 3-methyl-2-oxobutanoate ⇌ H(+) + CoA + (2S)-2-isopropylmalate(2-) | intracellular | 2.3.3.13, 4.1.3.12 | Glov_2038 or Glov_3325 or MetaCyc_GH32_3378_MONOMER | -
MNXR5342_i: L-Valine:pyruvate aminotransferase | 3-methyl-2-oxobutanoate + L-alanine zwitterion ⇌ L-valine zwitterion + pyruvate | intracellular | 2.6.1.66 | Glov_2638 | -
MNXR385_i: pyruvate:2-oxobutanoate acetaldehydetransferase (decarboxylating) | H(+) + 2-oxobutanoate + pyruvate ⇌ (S)-2-hydroxy-2-ethyl-3-oxobutanoate + CO(2) | intracellular | 2.2.1.6, 4.1.3.18 | Glov_0786 or Glov_2502 or Glov_2503 or MetaCyc_GH32_2541_MONOMER or MetaCyc_GH32_2542_MONOMER | -
MNXR15893_i: (S)-2-Aceto-2-hydroxybutanoate:NADP+ oxidoreductase (isomerizing) | (S)-2-hydroxy-2-ethyl-3-oxobutanoate ⇌ (R)-3-hydroxy-3-methyl-2-oxopentanoate | intracellular | 1.1.1.86, 5.4.99.3 | Glov_2501 | -
MNXR392_i: pyruvate:pyruvate acetaldehydetransferase (decarboxylating) | H(+) + 2 pyruvate ⇌ CO(2) + 2-acetyllactate | intracellular | 2.2.1.6, 4.1.3.18 | Glov_0786 or Glov_2502 or Glov_2503 or MetaCyc_GH32_2541_MONOMER or MetaCyc_GH32_2542_MONOMER | -
MNXR6714_i: 2-Acetolactate methylmutase | 3-hydroxy-3-methyl-2-oxobutanoate ⇌ 2-acetyllactate | intracellular | 1.1.1.86, 5.4.99.3 | Glov_2501 | -
MNXR3962_i: R01652 | H(+) + (2S)-2-isopropyl-3-oxosuccinate(2-) ⇌ CO(2) + 4-methyl-2-oxopentanoate | intracellular | 1.1.1.85 | Glov_0348 | -
MNXR14818_i: L-Valine:NAD+ oxidoreductase(deaminating) | H(+) + NADH(2-) + NH4(+) + 3-methyl-2-oxobutanoate ⇌ L-valine zwitterion + H2O + NAD(+) | intracellular | 1.4.1.23, 1.4.1.9 | Glov_2638 | -
MNXR14982_i: L-Isoleucine:NAD+ oxidoreductase(deaminating) | H2O + L-isoleucine zwitterion + NAD(+) ⇌ H(+) + NADH(2-) + NH4(+) + (S)-3-methyl-2-oxovalerate | intracellular | 1.4.1.9 | Glov_2638 | -
MNXR5058_i: L-threonine ammonia-lyase (2-oxobutanoate-forming) | NH4(+) + 2-oxobutanoate ⇌ L-threonine zwitterion | intracellular | 4.3.1.19 | Glov_0480 or MetaCyc_GH32_482_MONOMER | -
MNXR7636_i: (R)-2-Methylmalate hydro-lyase | H2O + citraconate(2-) ⇌ D-citramalate(2-) | intracellular | 4.2.1.35 | Glov_3165 or Glov_3166 | -

Genes: Glov_0480, MetaCyc_GH32_482_MONOMER, Glov_2638, MetaCyc_GH32_2677_MONOMER, Glov_3165, Glov_3166, Glov_0348, Glov_2501, MetaCyc_GH32_3215_MONOMER, MetaCyc_GH32_348_MONOMER, Glov_2038, Glov_3325, MetaCyc_GH32_3378_MONOMER, Glov_2505, MetaCyc_GH32_2544_MONOMER, Glov_0786, Glov_2502, Glov_2503, MetaCyc_GH32_2541_MONOMER, MetaCyc_GH32_2542_MONOMER